One subsystem of AGORA2 Edwardsiella tarda ATCC 23685, a genome-scale metabolic model of Edwardsiella tarda ATCC 23685, version 2.01: 4 reactions and 9 genes.

- L-cysteinylglycine + H2O -> L-cysteine + Glycine in the cytosol. Alanyl Aminopeptidase (Cys-Gly) (EC 3.4.11.1, 3.4.11.2, 3.4.11.23, 3.4.13.-, 3.4.13.18), encoded by 500638.3.peg.1965 or 500638.3.peg.2230 or 500638.3.peg.2321 or 500638.3.peg.2523 or 500638.3.peg.2736 or 500638.3.peg.738.
- ATP + L-cysteine + L-glutamate -> ADP + gamma-L-Glutamyl-L-cysteine + H+ + phosphate in the cytosol. Gamma-Glutamylcysteine Synthetase (EC 6.3.2.2), encoded by 500638.3.peg.527.
- ATP + gamma-L-Glutamyl-L-cysteine + Glycine -> ADP + Reduced glutathione + H+ + phosphate in the cytosol. Glutathione Synthetase (EC 6.3.2.3), encoded by 500638.3.peg.172.
- 2 Reduced glutathione + NADP+ <-> Oxidized glutathione + H+ + NADPH in the cytosol. glutathione disulfide reductase (EC 1.8.1.7), encoded by 500638.3.peg.3189.

Genes: 500638.3.peg.1965, 500638.3.peg.2230, 500638.3.peg.2321, 500638.3.peg.2523, 500638.3.peg.2736, 500638.3.peg.738, 500638.3.peg.527, 500638.3.peg.3189, 500638.3.peg.172

Subsystem: Glutathione metabolism